Bacillus anthracis str. 'Ames Ancestor' SEED model (ModelSEED/ProjectNotebooks): TCA Cycle
Organism: Bacillus anthracis str. 'Ames Ancestor'
16 reactions and 19 genes.

- NAD + L-Malate ⇌ NADH + Oxaloacetate + H+ in the cytosol. (S)-malate:NAD+ oxidoreductase (EC 1.1.1.37), encoded by peg.4774.
- H2O + Acetyl-CoA + Oxaloacetate → CoA + H+ + Citrate in the cytosol. Citrate oxaloacetate-lyase ((pro-3S)-CH2COO- -> acetyl-CoA) (EC 2.3.3.1), encoded by peg.4776.
- Citrate ⇌ Isocitrate in the cytosol. citrate hydro-lyase (EC 4.2.1.3), encoded by peg.3674.
- NADP + Isocitrate ⇌ NADPH + H+ + Oxalosuccinate in the cytosol. Isocitrate:NADP+ oxidoreductase (decarboxylating) (EC 1.1.1.42), encoded by peg.4775.
- H+ + Oxalosuccinate → CO2 + 2-Oxoglutarate in the cytosol. Oxalosuccinate:NADP+ oxidoreductase (decarboxylating) (EC 1.1.1.42), encoded by peg.4775.
- CO2 + H+ + Succinyl-CoA + Reducedferredoxin ⇌ CoA + 2-Oxoglutarate + Oxidizedferredoxin in the cytosol. 2-oxoglutarate synthase (rev) (EC 1.2.7.3), encoded by peg.3890 and peg.3891.
- 2-Oxoglutarate + TPP + H+ → CO2 + 3-Carboxy-1-hydroxypropyl-ThPP in the cytosol. 2-Oxoglutarate:Thiamin diphosphate 2-oxidoreductase(decarboxylating (EC 1.2.4.2), encoded by peg.1478.
- Lipoamide + 3-Carboxy-1-hydroxypropyl-ThPP ⇌ TPP + S-Succinyldihydrolipoamide in the cytosol. 3-Carboxy-1-hydroxypropyl-ThPP:lipoamde (EC 1.2.4.2), encoded by peg.1478.
- Succinyl-CoA + Dihydrolipoamide ⇌ CoA + S-Succinyldihydrolipoamide in the cytosol. succinyl-CoA:enzyme N6-(dihydrolipoyl)lysine S-succinyltransferase (EC 2.3.1.61), encoded by peg.1477.
- Isocitrate ⇌ H2O + cis-Aconitate in the cytosol. isocitrate hydro-lyase (EC 4.2.1.3), encoded by peg.3674.
- Citrate ⇌ H2O + cis-Aconitate in the cytosol. citrate hydro-lyase (EC 4.2.1.3), encoded by peg.3674.
- FAD + L-Malate ⇌ Oxaloacetate + FADH2 in the cytosol. (S)-Malate:(acceptor) oxidoreductase (EC 1.1.99.16), encoded by peg.3042.
- L-Malate ⇌ H2O + Fumarate in the cytosol. (S)-Malate hydro-lyase (EC 4.2.1.2), encoded by (peg.1930) or (peg.702).
- FAD + Succinate ⇌ Fumarate + FADH2 in the cytosol. Succinate:(acceptor) oxidoreductase (EC 1.3.99.1), encoded by peg.4693 and peg.4694 and peg.4695.
- ATP + CoA + Succinate ⇌ ADP + Phosphate + Succinyl-CoA in the cytosol. Succinate:CoA ligase (ADP-forming) (EC 6.2.1.5), encoded by peg.3949 and peg.3950.
- NAD + Dihydrolipoamide ⇌ NADH + H+ + Lipoamide in the cytosol. Dihydrolipoamide:NAD+ oxidoreductase (EC 1.8.1.4), encoded by (peg.2857) or (peg.4152) or (peg.4349).

Genes: peg.4775, peg.3674, peg.4774, peg.1930, peg.702, peg.4776, peg.3949, peg.3950, peg.3890, peg.3891, peg.2857, peg.4152, peg.4349, peg.4693, peg.4694, peg.4695, peg.3042, peg.1477, peg.1478